One subsystem of 2021361.5 (emmamglass/bacterialvaginosis_interactions), a genome-scale metabolic model of Bifidobacteriaceae bacterium NR017: 7 reactions and 8 genes.
The model file names no subsystems; reactions are grouped by the subsystem or pathway that their identifiers have in BiGG, VMH, KEGG or MetaCyc, so a group may be only a fragment of its pathway.
Gene identifiers with a prefix, such as dho:Dia5BBH33_09520, appear to be sequence matches in KEGG and can belong to other species.

1. adenosylcobyric acid synthase (glutamine-hydrolysing), EC 6.3.5.10
   Adenosyl cobyrinate diamide + 4 H2O + 4 ATP + 4 L-Glutamine ⇌ Adenosylcobyric acid + 4 Phosphate + 4 ADP + 4 L-Glutamate + 4 H+  (cytosol)
   Genes: dho:Dia5BBH33_09520

2. (S)-4-Amino-5-oxopentanoate 4,5-aminomutase, EC 5.4.3.8
   L-Glutamate1-semialdehyde ⇌ 5-Aminolevulinate  (cytosol)
   Genes: ckp:ckrop_1905

3. Anaerobic Cobalt Chelatase, EC 4.99.1.3
   Co2+ + Sirohydrochlorin ⇌ Cobalt-precorrin 2 + 2 H+  (cytosol)
   Genes: kal:KALB_1452

4. Coproporphyrinogen-Iii:S-Adenosyl-L-Methionine Oxidoreductase(Decarboxylating), EC 1.3.98.3, 1.3.99.22
   CoproporphyrinogenIII + 2 S-Adenosyl-L-methionine ⇌ ProtoporphyrinogenIX + 2 5'-Deoxyadenosine + 2 CO2 + 2 L-Methionine  (cytosol)
   Genes: dfo:Dform_00671

5. Protoporphyrinogen Oxidase, EC 1.3.3.4
   3 O2 + ProtoporphyrinogenIX ⇌ 3 H2O2 + Protoporphyrin  (cytosol)

6. Magnesium-protoporphyrin IX chelatase, EC 6.6.1.1
   Mg + Protoporphyrin + H2O + ATP ⇌ Mg-protoporphyrin IX + ADP + Phosphate + 3 H+  (cytosol)
   Genes: ssan:NX02_18490 or mka:MK0192

7. S-Adenosyl-L-Methionine:Cobalt-Precorrin-5B (C1)-Methyltransferase, EC 2.1.1.195
   Cobalt-precorrin 5B + S-Adenosyl-L-methionine ⇌ Cobalt-precorrin 6 + S-Adenosyl-homocysteine + H+  (cytosol)
   Genes: pth:PTH_0951 or fpra:CG447_11805

Genes: dho:Dia5BBH33_09520, ckp:ckrop_1905, kal:KALB_1452, dfo:Dform_00671, pth:PTH_0951, fpra:CG447_11805, ssan:NX02_18490, mka:MK0192

Subsystem: Porphyrin and chlorophyll metabolism